One subsystem of SRR9220737.asm1 (Gibbons-Lab/2021_microbiome_course_data), a genome-scale metabolic model of an organism or community that the file does not name: 11 reactions and 15 genes.
The model file names no subsystems; reactions are grouped by the subsystem or pathway that their identifiers have in BiGG, VMH, KEGG or MetaCyc, so a group may be only a fragment of its pathway.

- ADP [cytosol] + 4 H+ [periplasm] + Phosphate [cytosol] <-> ATP [cytosol] + H2O [cytosol] + 3 H+ [cytosol]. ATP synthase (four protons for one ATP) (periplasm) (EC 3.6.3.14), encoded by k141_17_77 and k141_17_78 and k141_17_79.
- ATP [cytosol] + Calcium [extracellular space] + H2O [cytosol] -> ADP [cytosol] + Calcium [cytosol] + H+ [cytosol] + Phosphate [cytosol]. Calcium transport via ABC system (EC 3.6.3.8), encoded by k141_6_2.
- H+ + Menaquinone 8 + NADPH -> Menaquinol 8 + NADP+ in the cytosol. NADPH Quinone Reductase (Menaquinone-8), encoded by k141_33_327.
- NAD+ + NADPH -> NADH + NADP+ in the cytosol. NAD transhydrogenase (EC 1.6.1.1, 1.6.1.2, 1.6.1.3), encoded by k141_33_295 or (k141_33_295 and k141_33_297) or (k141_33_295 and k141_33_296 and k141_33_297).
- ATP + Phosphate -> ADP + Diphosphate in the cytosol. Polyphosphate kinase, encoded by k141_22_186 or k141_33_129.
- ATP + Diphosphate -> ADP + Inorganic triphosphate in the cytosol. Polyphosphate kinase, encoded by k141_22_186 or k141_33_129.
- FADH2 + Ubiquinone-8 -> FAD + Ubiquinol-8 in the cytosol. Succinate dehyrdogenase, encoded by k141_33_139 and k141_33_140.
- Ubiquinone-8 + Succinate -> Fumarate + Ubiquinol-8 in the cytosol. Succinate dehydrogenase (irreversible), encoded by k141_33_140 or (k141_33_139 and k141_33_140).
- Ubiquinol-8 [cytosol] + Tetrathionate [periplasm] -> 2 H+ [periplasm] + Ubiquinone-8 [cytosol] + 2 Thiosulfate [periplasm]. Tetrathionate Dehydrogenase ubiquinone 8  periplasm, no gene assigned.
- 2 H+ [periplasm] + NADH [cytosol] + NADP+ [cytosol] -> 2 H+ [cytosol] + NAD+ [cytosol] + NADPH [cytosol]. NAD(P) transhydrogenase (periplasm) (EC 1.6.1.1), encoded by k141_33_295 and k141_33_297.
- H+ + NADPH + Oxidized thioredoxin -> NADP+ + Reduced thioredoxin in the cytosol. Thioredoxin reductase (NADPH) (EC 1.6.4.5, 1.8.1.9), encoded by k141_19_45 or k141_22_26 or k141_6_45 or (k141_19_45 and k141_22_26).

Subsystem: Oxidative Phosphorylation